Glycerophospholipid metabolism in Acinetobacter pittii ANC 4050 (part 1 of 2)
Subsystem of AGORA2 Acinetobacter pittii ANC 4050, a genome-scale metabolic model of Acinetobacter pittii ANC 4050, version 2.01. It holds 192 reactions and 54 genes.

1. 2-Acyl-1-(1-alkenyl)-sn-glycero-3-phosphate hydrolase (AAGPH)
   2-Acyl-1-(1-Alkenyl)-Sn-Glycero-3-Phosphate + Water ⇌ 1-Alkenyl-2-acylglycerol + 2 proton + hydrogenphosphate  (cytosol)
   Genes: WP_016142054.1

2. CDPcholine:1-alkenyl-2-acylglycerol cholinephosphotransferase (AAGCPT)
   1-Alkenyl-2-acylglycerol + CDPcholine ⇌ Choline plasmalogen + CMP + proton  (cytosol)
   Genes: WP_016141137.1

3. Alkyl Acylglycerol Phosphoethanolamine Transferase (AGLPET)
   1-alkyl 2-acylglycerol + CDP-ethanolamine(1-) + proton → 1-alkyl 2-acylglycerol 3-phosphoethanolamine + CMP + Water  (cytosol)
   Genes: F931_RS19550 or WP_002116751.1

4. Acetyl-CoA:1-alkyl-sn-glycero-3-phosphate 2-O-acetyltransferase (AGPAT)
   1-alkyl-sn-glycerol 3-phosphate(1-) + Acetyl-CoA + proton ⇌ 2-Acetyl-1-alkyl-sn-glycero-3-phosphate + Coenzyme A  (cytosol)
   Genes: WP_016142929.1 or WP_016141818.1 or F931_RS13080 or F931_RS19870

5. 14-methyl-hexa-decanoyl-ACP[acyl-carrier-protein] transferase (AIHPDCOATA), EC 2.3.1.180
   14-methyl-hexa-decanoyl-ACP + Coenzyme A ⇌ acyl carrier protein + fa12coa,Anteiso-C17:0 CoA Anteisoheptadecanoyl-CoA  (cytosol)
   Genes: WP_016142042.1 or F931_RS10395 or F931_RS14420

6. 2-methylbutanoyl-CoA[acyl-carrier-protein] transferase (2MBCOATA), EC 2.3.1.180
   2-methylbutanoyl-CoA(4-) + acyl carrier protein ⇌ 2-methylbutanoyl-ACP,2-methylbutyryl-ACP + Coenzyme A  (cytosol)
   Genes: F931_RS14420 or F931_RS10395 or WP_016142042.1

7. 12-methyl-tetra-decanoyl-ACP[acyl-carrier-protein] transferase (AIPDCOATA), EC 2.3.1.180
   12-methyl-tetra-decanoyl-ACP + Coenzyme A ⇌ acyl carrier protein + fa4coa,Anteiso-C15:0 CoA Anteisopentadecanoyl-CoA  (cytosol)
   Genes: F931_RS14420 or WP_016142042.1 or F931_RS10395

8. 2-methylpropionyl-CoA[acyl-carrier-protein] transferase (IBCOATA), EC 2.3.1.180
   acyl carrier protein + isobutyryl-CoA(4-) ⇌ 2-methylpropionyl-ACP,isobutyryl-ACP + Coenzyme A  (cytosol)
   Genes: F931_RS10395 or WP_016142042.1 or F931_RS14420

9. 14-methyl-pentadecanoyl-ACP[acyl-carrier-protein] transferase (IHDCOATA), EC 2.3.1.180
   14-methyl-pentadecanoyl-ACP + Coenzyme A ⇌ acyl carrier protein + fa6coa,Iso-C16:0 CoA Isohexadecanoyl-CoA  (cytosol)
   Genes: F931_RS14420 or WP_016142042.1 or F931_RS10395

10. 15-methyl-hexa-decanoyl-ACP[acyl-carrier-protein] transferase (IHPDCOATA), EC 2.3.1.180
   15-methyl-hexa-decanoyl-ACP + Coenzyme A ⇌ acyl carrier protein + fa11coa, Iso-C17:0 CoA Isoheptadecanoyl-CoA  (cytosol)
   Genes: F931_RS10395 or WP_016142042.1 or F931_RS14420

11. 13-methyl-tetra-decanoyl-ACP[acyl-carrier-protein] transferase (IPDCOATA), EC 2.3.1.180
   13-methyl-tetra-decanoyl-ACP + Coenzyme A ⇌ acyl carrier protein + fa3coa,Iso-C15:0 CoA Isopentadecanoyl-CoA  (cytosol)
   Genes: F931_RS10395 or WP_016142042.1 or F931_RS14420

12. 12-methyl-tridecanoyl-ACP[acyl-carrier-protein] transferase (ITDCOATA), EC 2.3.1.180
   12-methyl-tridecanoyl-ACP + Coenzyme A ⇌ acyl carrier protein + fa1coa,Iso-C14:0 CoA Isotetradecanoyl-CoA  (cytosol)
   Genes: F931_RS14420 or F931_RS10395 or WP_016142042.1

13. 3-methylbutanoyl-CoA[acyl-carrier-protein] transferase (IVCOATA), EC 2.3.1.180
   acyl carrier protein + Isovaleryl-CoA ⇌ 3-methylbutanoyl-ACP,isovaleryl-ACP + Coenzyme A  (cytosol)
   Genes: F931_RS14420 or WP_016142042.1 or F931_RS10395

14. hexadecanoyl-ACP[acyl-carrier-protein] transferase (PMTCOATA), EC 2.3.1.180
   Coenzyme A + Palmitoyl-ACP (n-C16:0ACP) ⇌ acyl carrier protein + Palmitoyl-CoA (n-C16:0CoA)  (cytosol)
   Genes: F931_RS14420 or WP_016142042.1 or F931_RS10395

15. stearyl-ACP[acyl-carrier-protein] transferase (STCOATA), EC 2.3.1.180
   Coenzyme A + Octadecanoyl-ACP (n-C18:0ACP) ⇌ acyl carrier protein + Stearoyl-CoA (n-C18:0CoA)  (cytosol)
   Genes: WP_016142042.1 or F931_RS10395 or F931_RS14420

16. tetradecanoyl-ACP[acyl-carrier-protein] transferase (TDCOATA), EC 2.3.1.180
   Coenzyme A + Myristoyl-ACP (n-C14:0ACP) ⇌ acyl carrier protein + Tetradecanoyl-CoA (n-C14:0CoA)  (cytosol)
   Genes: F931_RS14420 or F931_RS10395 or WP_016142042.1

17. myristoyl-1-acylglycerol-3-phosphate O-acyltransferase (ACOAAGPAT140), EC 2.3.1.51
   1-tetradecanoyl-sn-glycerol 3-phosphate + Tetradecanoyl-CoA (n-C14:0CoA) → Coenzyme A + 1,2-ditetradecanoyl-sn-glycerol 3-phosphate  (cytosol)
   Genes: F931_RS21505 or F931_RS20590

18. CDP-diacylglycerol synthetase (n-C14:0) (DASYN140), EC 2.7.7.41
   CTP + proton + 1,2-ditetradecanoyl-sn-glycerol 3-phosphate → CDP-1,2-ditetradecanoylglycerol + Diphosphate  (cytosol)
   Genes: F931_RS07215

19. Phosphatidylglycerol synthase (n-C14:0) (PGSA140), EC 2.7.8.5
   CDP-1,2-ditetradecanoylglycerol + Glycerol 3-phosphate → CMP + proton + Phosphatidylglycerophosphate (ditetradecanoyl, n-C14:0)  (cytosol)
   Genes: WP_016142390.1 or F931_RS16620

20. phosphatidylglycerol phosphate phosphatase (n-C14:0) (PGPP140), EC 3.1.3.27
   Water + Phosphatidylglycerophosphate (ditetradecanoyl, n-C14:0) → Phosphatidylglycerol (ditetradecanoyl, n-C14:0) + hydrogenphosphate  (cytosol)
   Genes: F931_RS18570 or WP_016142704.1

21. myristoyl-cardiolipin synthase (CLPNS140), EC 2.7.8.-
   2 Phosphatidylglycerol (ditetradecanoyl, n-C14:0) ⇌ cardiolipin (tetratetradecanoyl, n-C14:0) + Glycerol  (cytosol)
   Genes: F931_RS20595 or F931_RS08825

22. palmitoyl-cardiolipin synthase (CLPNS160), EC 2.7.8.-
   2 Phosphatidylglycerol (dihexadecanoyl, n-C16:0) ⇌ cardiolipin (tetrahexadecanoyl, n-C16:0) + Glycerol  (cytosol)
   Genes: F931_RS20595 or F931_RS08825

23. stearoyl-cardiolipin synthase (CLPNS180), EC 2.7.8.-
   2 Phosphatidylglycerol (dioctadecanoyl, n-C18:0) ⇌ cardiolipin (tetraoctadecanoyl, n-C18:0) + Glycerol  (cytosol)
   Genes: F931_RS20595 or F931_RS08825

24. anteisopentadecanoyl-cardiolipin synthase (CLPNSAI15), EC 2.7.8.-
   2 Phosphatidylglycerol (12-methyl-tetradecanoyl, anteiso-C15) ⇌ cardiolipin (12-methyl-tetradecanoyl, anteiso-C15) + Glycerol  (cytosol)
   Genes: F931_RS08825 or F931_RS20595

25. anteisoheptadecanoyl-cardiolipin synthase (CLPNSAI17), EC 2.7.8.-
   2 Phosphatidylglycerol (14-methyl-hexadecanoyl, anteiso-C17) ⇌ cardiolipin (14-methyl-hexadecanoyl, anteiso-C17) + Glycerol  (cytosol)
   Genes: F931_RS20595 or F931_RS08825

26. isotetradecanoyl-cardiolipin synthase (CLPNSI14), EC 2.7.8.-
   2 Phosphatidylglycerol (12-methyltridecanoyl, iso-C14) ⇌ cardiolipin (12-methyl-tridecanoyl, iso-C14) + Glycerol  (cytosol)
   Genes: F931_RS08825 or F931_RS20595

27. isopentadecanoyl-cardiolipin synthase (CLPNSI15), EC 2.7.8.-
   2 Phosphatidylglycerol (13-methyltetradecanoyl, iso-C15) ⇌ cardiolipin (13-methyl-tetradecanoyl, iso-C15) + Glycerol  (cytosol)
   Genes: F931_RS08825 or F931_RS20595

28. isohexadecanoyl-cardiolipin synthase (CLPNSI16), EC 2.7.8.-
   2 Phosphatidylglycerol (14-methylpentadecanoyl, iso-C16) ⇌ cardiolipin (14-methyl-pentadecanoyl, iso-C16) + Glycerol  (cytosol)
   Genes: F931_RS20595 or F931_RS08825

29. isoheptadecanoyl-cardiolipin synthase (CLPNSI17), EC 2.7.8.-
   2 Phosphatidylglycerol (15-methyl-hexadecanoyl, iso-C17) ⇌ cardiolipin (15-methyl-hexadecanoyl, iso-C17) + Glycerol  (cytosol)
   Genes: F931_RS08825 or F931_RS20595

30. Glycerol Kinase (GLYK), EC 2.7.1.30
   ATP + Glycerol → ADP + Glycerol 3-phosphate + proton  (cytosol)
   Genes: F931_RS04160 or WP_016140189.1

31. glycerol-3-phosphate acyltransferase (C12:0) (G3PAT120), EC 2.3.1.15
   Dodecanoyl-ACP (n-C12:0ACP) + Glycerol 3-phosphate → 1-acyl-sn-glycerol 3-phosphate(2-) + acyl carrier protein  (cytosol)
   Genes: F931_RS20080

32. 1-tetradecanoyl-sn-glycerol 3-phosphate O-acyltransferase (n-C12:0) (AGPAT120), EC 2.3.1.51
   1-acyl-sn-glycerol 3-phosphate(2-) + Dodecanoyl-ACP (n-C12:0ACP) → acyl carrier protein + 1,2-didodecanoyl-sn-glycerol 3-phosphate  (cytosol)
   Genes: F931_RS20590 or F931_RS21505

33. CDP-diacylglycerol synthetase (n-C12:0) (DASYN120), EC 2.7.7.41
   CTP + proton + 1,2-didodecanoyl-sn-glycerol 3-phosphate → CDP-1,2-didodecanoylglycerol + Diphosphate  (cytosol)
   Genes: F931_RS07215

34. Phosphatidylglycerol synthase (n-C12:0) (PGSA120), EC 2.7.8.5
   CDP-1,2-didodecanoylglycerol + Glycerol 3-phosphate → CMP + proton + Phosphatidylglycerophosphate (didodecanoyl, n-C12:0)  (cytosol)
   Genes: F931_RS16620 or WP_016142390.1

35. phosphatidylglycerol phosphate phosphatase (n-C14:0) (PGPP120), EC 3.1.3.27
   Water + Phosphatidylglycerophosphate (didodecanoyl, n-C12:0) → Phosphatidylglycerol (didodecanoyl, n-C12:0) + hydrogenphosphate  (cytosol)
   Genes: WP_016142704.1 or F931_RS18570

36. Phosphatidylserine syntase (n-C12:0) (PSSA120), EC 2.7.8.8
   CDP-1,2-didodecanoylglycerol + L-serine → CMP + proton + phosphatidylserine (didodecanoyl, n-C12:0)  (cytosol)
   Genes: F931_RS20450 or WP_016143006.1

37. Phosphatidylserine decarboxylase (n-C12:0) (PSD120), EC 4.1.1.65
   proton + phosphatidylserine (didodecanoyl, n-C12:0) → Carbon dioxide + phosphatidylethanolamine (didodecanoyl, n-C12:0)  (cytosol)
   Genes: F931_RS18630 or WP_016142714.1

38. Lysophospholipase L1 (2-acylglycerophosphotidate, n-C12:0) (LPLIPAL1A120), EC 3.1.1.5
   1-acyl-sn-glycerol 3-phosphate(2-) + Water → laurate + Glycerol 3-phosphate + proton  (cytosol)
   Genes: F931_RS06930 or F931_RS06615 or F931_RS05535 or F931_RS05735

39. glycerol-3-phosphate acyltransferase (C14:0) (G3PAT140), EC 2.3.1.15
   Glycerol 3-phosphate + Myristoyl-ACP (n-C14:0ACP) → 1-tetradecanoyl-sn-glycerol 3-phosphate + acyl carrier protein  (cytosol)
   Genes: F931_RS20080

40. 1-tetradecanoyl-sn-glycerol 3-phosphate O-acyltransferase (n-C14:0) (AGPAT140), EC 2.3.1.51
   1-tetradecanoyl-sn-glycerol 3-phosphate + Myristoyl-ACP (n-C14:0ACP) → acyl carrier protein + 1,2-ditetradecanoyl-sn-glycerol 3-phosphate  (cytosol)
   Genes: F931_RS21505 or F931_RS20590

41. Lysophospholipase L1 (2-acylglycerophosphotidate, n-C14:0) (LPLIPAL1A140), EC 3.1.1.5
   1-tetradecanoyl-sn-glycerol 3-phosphate + Water → Glycerol 3-phosphate + proton + tetradecanoate (n-C14:0)  (cytosol)
   Genes: F931_RS05735 or F931_RS05535 or F931_RS06930 or F931_RS06615

42. glycerol-3-phosphate acyltransferase (C14:1) (G3PAT141), EC 2.3.1.15
   Glycerol 3-phosphate + cis-tetradec-7-enoyl-[acyl-carrier protein] (n-C14:1) → 1-tetradec-7-enoyl-sn-glycerol 3-phosphate + acyl carrier protein  (cytosol)
   Genes: F931_RS20080

43. 1-tetradec-7-enoyl-sn-glycerol 3-phosphate O-acyltransferase (n-C14:1) (AGPAT141), EC 2.3.1.51
   1-tetradec-7-enoyl-sn-glycerol 3-phosphate + cis-tetradec-7-enoyl-[acyl-carrier protein] (n-C14:1) → acyl carrier protein + 1,2-ditetradec-7-enoyl-sn-glycerol 3-phosphate  (cytosol)
   Genes: F931_RS21505 or F931_RS20590

44. CDP-diacylglycerol synthetase (n-C14:1) (DASYN141), EC 2.7.7.41
   CTP + proton + 1,2-ditetradec-7-enoyl-sn-glycerol 3-phosphate → CDP-1,2-ditetradec-7-enoylglycerol + Diphosphate  (cytosol)
   Genes: F931_RS07215

45. Phosphatidylglycerol synthase (n-C14:1) (PGSA141), EC 2.7.8.5
   CDP-1,2-ditetradec-7-enoylglycerol + Glycerol 3-phosphate → CMP + proton + Phosphatidylglycerophosphate (ditetradec-7-enoyl, n-C14:1)  (cytosol)
   Genes: F931_RS16620 or WP_016142390.1

46. phosphatidylglycerol phosphate phosphatase (n-C14:1) (PGPP141), EC 3.1.3.27
   Water + Phosphatidylglycerophosphate (ditetradec-7-enoyl, n-C14:1) → Phosphatidylglycerol (ditetradec-7-enoyl, n-C14:1) + hydrogenphosphate  (cytosol)
   Genes: WP_016142704.1 or F931_RS18570

47. Phosphatidylserine syntase (n-C14:1) (PSSA141), EC 2.7.8.8
   CDP-1,2-ditetradec-7-enoylglycerol + L-serine → CMP + proton + phosphatidylserine (ditetradec-7-enoyl, n-C14:1)  (cytosol)
   Genes: F931_RS20450 or WP_016143006.1

48. Phosphatidylserine decarboxylase (n-C14:1) (PSD141), EC 4.1.1.65
   proton + phosphatidylserine (ditetradec-7-enoyl, n-C14:1) → Carbon dioxide + phosphatidylethanolamine (ditetradec-7-enoyl, n-C14:1)  (cytosol)
   Genes: F931_RS18630 or WP_016142714.1

49. Lysophospholipase L1 (2-acylglycerophosphotidate, n-C14:1) (LPLIPAL1A141), EC 3.1.1.5
   1-tetradec-7-enoyl-sn-glycerol 3-phosphate + Water → Glycerol 3-phosphate + proton + tetradecenoate (n-C14:1)  (cytosol)
   Genes: F931_RS06615 or F931_RS06930 or F931_RS05535 or F931_RS05735

50. glycerol-3-phosphate acyltransferase (C16:0) (G3PAT160), EC 2.3.1.15
   Glycerol 3-phosphate + Palmitoyl-ACP (n-C16:0ACP) → 1-hexadecanoyl-sn-glycerol 3-phosphate + acyl carrier protein  (cytosol)
   Genes: F931_RS20080

51. palmitoyl-1-acylglycerol-3-phosphate O-acyltransferase (ACOAAGPAT160), EC 2.3.1.51
   1-hexadecanoyl-sn-glycerol 3-phosphate + Palmitoyl-CoA (n-C16:0CoA) → Coenzyme A + 1,2-dihexadecanoyl-sn-glycerol 3-phosphate  (cytosol)
   Genes: F931_RS21505 or F931_RS20590

52. CDP-diacylglycerol synthetase (n-C16:0) (DASYN160), EC 2.7.7.41
   CTP + proton + 1,2-dihexadecanoyl-sn-glycerol 3-phosphate → CDP-1,2-dihexadecanoylglycerol + Diphosphate  (cytosol)
   Genes: F931_RS07215

53. Phosphatidylglycerol synthase (n-C16:0) (PGSA160), EC 2.7.8.5
   CDP-1,2-dihexadecanoylglycerol + Glycerol 3-phosphate → CMP + proton + Phosphatidylglycerophosphate (dihexadecanoyl, n-C16:0)  (cytosol)
   Genes: F931_RS16620 or WP_016142390.1

54. phosphatidylglycerol phosphate phosphatase (n-C16:0) (PGPP160), EC 3.1.3.27
   Water + Phosphatidylglycerophosphate (dihexadecanoyl, n-C16:0) → Phosphatidylglycerol (dihexadecanoyl, n-C16:0) + hydrogenphosphate  (cytosol)
   Genes: WP_016142704.1 or F931_RS18570

55. Phosphatidylserine syntase (n-C16:0) (PSSA160), EC 2.7.8.8
   CDP-1,2-dihexadecanoylglycerol + L-serine → CMP + proton + phosphatidylserine (dihexadecanoyl, n-C16:0)  (cytosol)
   Genes: F931_RS20450 or WP_016143006.1

56. Phosphatidylserine decarboxylase (n-C16:0) (PSD160), EC 4.1.1.65
   proton + phosphatidylserine (dihexadecanoyl, n-C16:0) → Carbon dioxide + phosphatidylethanolamine (dihexadecanoyl, n-C16:0)  (cytosol)
   Genes: WP_016142714.1 or F931_RS18630

57. 1-hexadecanoyl-sn-glycerol 3-phosphate O-acyltransferase (n-C16:0) (AGPAT160), EC 2.3.1.51
   1-hexadecanoyl-sn-glycerol 3-phosphate + Palmitoyl-ACP (n-C16:0ACP) → acyl carrier protein + 1,2-dihexadecanoyl-sn-glycerol 3-phosphate  (cytosol)
   Genes: F931_RS21505 or F931_RS20590

58. Lysophospholipase L1 (2-acylglycerophosphotidate, n-C16:0) (LPLIPAL1A160), EC 3.1.1.5
   1-hexadecanoyl-sn-glycerol 3-phosphate + Water → Glycerol 3-phosphate + proton + Hexadecanoate (n-C16:0)  (cytosol)
   Genes: F931_RS06615 or F931_RS06930 or F931_RS05535 or F931_RS05735

59. glycerol-3-phosphate acyltransferase (C16:1) (G3PAT161), EC 2.3.1.15
   Glycerol 3-phosphate + cis-hexadec-9-enoyl-[acyl-carrier protein] (n-C16:1) → 1-hexadec-9-enoyl-sn-glycerol 3-phosphate + acyl carrier protein  (cytosol)
   Genes: F931_RS20080

60. 1-hexadec-7-enoyl-sn-glycerol 3-phosphate O-acyltransferase (n-C16:1) (AGPAT161), EC 2.3.1.51
   1-hexadec-9-enoyl-sn-glycerol 3-phosphate + cis-hexadec-9-enoyl-[acyl-carrier protein] (n-C16:1) → acyl carrier protein + 1,2-dihexadec-9-enoyl-sn-glycerol 3-phosphate  (cytosol)
   Genes: F931_RS21505 or F931_RS20590

61. CDP-diacylglycerol synthetase (n-C16:1) (DASYN161), EC 2.7.7.41
   CTP + proton + 1,2-dihexadec-9-enoyl-sn-glycerol 3-phosphate → CDP-1,2-dihexadec-9-enoylglycerol + Diphosphate  (cytosol)
   Genes: F931_RS07215

62. Phosphatidylglycerol synthase (n-C16:1) (PGSA161), EC 2.7.8.5
   CDP-1,2-dihexadec-9-enoylglycerol + Glycerol 3-phosphate → CMP + proton + Phosphatidylglycerophosphate (dihexadec-9-enoyl, n-C16:1)  (cytosol)
   Genes: WP_016142390.1 or F931_RS16620

63. phosphatidylglycerol phosphate phosphatase (n-C16:1) (PGPP161), EC 3.1.3.27
   Water + Phosphatidylglycerophosphate (dihexadec-9-enoyl, n-C16:1) → Phosphatidylglycerol (dihexadec-9-enoyl, n-C16:1) + hydrogenphosphate  (cytosol)
   Genes: WP_016142704.1 or F931_RS18570

64. Phosphatidylserine syntase (n-C16:1) (PSSA161), EC 2.7.8.8
   CDP-1,2-dihexadec-9-enoylglycerol + L-serine → CMP + proton + phosphatidylserine (dihexadec-9-enoyl, n-C16:1)  (cytosol)
   Genes: F931_RS20450 or WP_016143006.1

65. Phosphatidylserine decarboxylase (n-C16:1) (PSD161), EC 4.1.1.65
   proton + phosphatidylserine (dihexadec-9-enoyl, n-C16:1) → Carbon dioxide + phosphatidylethanolamine (dihexadec-9enoyl, n-C16:1)  (cytosol)
   Genes: WP_016142714.1 or F931_RS18630

66. Lysophospholipase L1 (2-acylglycerophosphotidate, n-C16:1) (LPLIPAL1A161), EC 3.1.1.5
   1-hexadec-9-enoyl-sn-glycerol 3-phosphate + Water → Glycerol 3-phosphate + proton + Hexadecenoate (n-C16:1)  (cytosol)
   Genes: F931_RS06930 or F931_RS06615 or F931_RS05535 or F931_RS05735

67. glycerol-3-phosphate acyltransferase (C18:0) (G3PAT180), EC 2.3.1.15
   Glycerol 3-phosphate + Octadecanoyl-ACP (n-C18:0ACP) → 1-octadecanoyl-sn-glycerol 3-phosphate + acyl carrier protein  (cytosol)
   Genes: F931_RS20080

68. stearoyl-1-acylglycerol-3-phosphate O-acyltransferase (ACOAAGPAT180), EC 2.3.1.51
   1-octadecanoyl-sn-glycerol 3-phosphate + Stearoyl-CoA (n-C18:0CoA) → Coenzyme A + 1,2-dioctadecanoyl-sn-glycerol 3-phosphate  (cytosol)
   Genes: F931_RS20590 or F931_RS21505

69. CDP-diacylglycerol synthetase (n-C18:0) (DASYN180), EC 2.7.7.41
   CTP + proton + 1,2-dioctadecanoyl-sn-glycerol 3-phosphate → CDP-1,2-dioctadecanoylglycerol + Diphosphate  (cytosol)
   Genes: F931_RS07215

70. Phosphatidylglycerol synthase (n-C18:0) (PGSA180), EC 2.7.8.5
   CDP-1,2-dioctadecanoylglycerol + Glycerol 3-phosphate → CMP + proton + Phosphatidylglycerophosphate (dioctadecanoyl, n-C18:0)  (cytosol)
   Genes: F931_RS16620 or WP_016142390.1

71. phosphatidylglycerol phosphate phosphatase (n-C18:0) (PGPP180), EC 3.1.3.27
   Water + Phosphatidylglycerophosphate (dioctadecanoyl, n-C18:0) → Phosphatidylglycerol (dioctadecanoyl, n-C18:0) + hydrogenphosphate  (cytosol)
   Genes: WP_016142704.1 or F931_RS18570

72. Phosphatidylserine syntase (n-C18:0) (PSSA180), EC 2.7.8.8
   CDP-1,2-dioctadecanoylglycerol + L-serine → CMP + proton + phosphatidylserine (dioctadecanoyl, n-C18:0)  (cytosol)
   Genes: F931_RS20450 or WP_016143006.1

73. Phosphatidylserine decarboxylase (n-C18:0) (PSD180), EC 4.1.1.65
   proton + phosphatidylserine (dioctadecanoyl, n-C18:0) → Carbon dioxide + phosphatidylethanolamine (dioctadecanoyl, n-C18:0)  (cytosol)
   Genes: WP_016142714.1 or F931_RS18630

74. 1-octadecanoyl-sn-glycerol 3-phosphate O-acyltransferase (n-C18:0) (AGPAT180), EC 2.3.1.51
   1-octadecanoyl-sn-glycerol 3-phosphate + Octadecanoyl-ACP (n-C18:0ACP) → acyl carrier protein + 1,2-dioctadecanoyl-sn-glycerol 3-phosphate  (cytosol)
   Genes: F931_RS21505 or F931_RS20590

75. Lysophospholipase L1 (2-acylglycerophosphotidate, n-C18:0) (LPLIPAL1A180), EC 3.1.1.5
   1-octadecanoyl-sn-glycerol 3-phosphate + Water → Glycerol 3-phosphate + proton + octadecanoate (n-C18:0)  (cytosol)
   Genes: F931_RS05535 or F931_RS06615 or F931_RS06930 or F931_RS05735

76. glycerol-3-phosphate acyltransferase (C18:1) (G3PAT181), EC 2.3.1.15
   Glycerol 3-phosphate + cis-octadec-11-enoyl-[acyl-carrier protein] (n-C18:1) → 1-octadec-11-enoyl-sn-glycerol 3-phosphate + acyl carrier protein  (cytosol)
   Genes: F931_RS20080

77. 1-octadec-7-enoyl-sn-glycerol 3-phosphate O-acyltransferase (n-C18:1) (AGPAT181), EC 2.3.1.51
   1-octadec-11-enoyl-sn-glycerol 3-phosphate + cis-octadec-11-enoyl-[acyl-carrier protein] (n-C18:1) → acyl carrier protein + 1,2-dioctadec-11-enoyl-sn-glycerol 3-phosphate  (cytosol)
   Genes: F931_RS21505 or F931_RS20590

78. CDP-diacylglycerol synthetase (n-C18:1) (DASYN181), EC 2.7.7.41
   CTP + proton + 1,2-dioctadec-11-enoyl-sn-glycerol 3-phosphate → CDP-1,2-dioctadec-11-enoylglycerol + Diphosphate  (cytosol)
   Genes: F931_RS07215

79. Phosphatidylglycerol synthase (n-C18:1) (PGSA181), EC 2.7.8.5
   CDP-1,2-dioctadec-11-enoylglycerol + Glycerol 3-phosphate → CMP + proton + Phosphatidylglycerophosphate (dioctadec-11-enoyl, n-C18:1)  (cytosol)
   Genes: WP_016142390.1 or F931_RS16620

80. phosphatidylglycerol phosphate phosphatase (n-C18:1) (PGPP181), EC 3.1.3.27
   Water + Phosphatidylglycerophosphate (dioctadec-11-enoyl, n-C18:1) → Phosphatidylglycerol (dioctadec-11-enoyl, n-C18:1) + hydrogenphosphate  (cytosol)
   Genes: WP_016142704.1 or F931_RS18570

81. Phosphatidylserine syntase (n-C18:1) (PSSA181), EC 2.7.8.8
   CDP-1,2-dioctadec-11-enoylglycerol + L-serine → CMP + proton + phosphatidylserine (dioctadec-11-enoyl, n-C18:1)  (cytosol)
   Genes: WP_016143006.1 or F931_RS20450

82. Phosphatidylserine decarboxylase (n-C18:1) (PSD181), EC 4.1.1.65
   proton + phosphatidylserine (dioctadec-11-enoyl, n-C18:1) → Carbon dioxide + phosphatidylethanolamine (dioctadec-11-enoyl, n-C18:1)  (cytosol)
   Genes: WP_016142714.1 or F931_RS18630

83. Lysophospholipase L1 (2-acylglycerophosphotidate, n-C18:1) (LPLIPAL1A181), EC 3.1.1.5
   1-octadec-11-enoyl-sn-glycerol 3-phosphate + Water → Glycerol 3-phosphate + proton + octadecenoate (n-C18:1)  (cytosol)
   Genes: F931_RS05735 or F931_RS06930 or F931_RS06615 or F931_RS05535

84. anteisopentadecanoyl-glycerol-3-phosphate O-acyltransferase (G3PATAI15), EC 2.3.1.15
   fa4coa,Anteiso-C15:0 CoA Anteisopentadecanoyl-CoA + Glycerol 3-phosphate + proton → 1-anteisopentadecanoyl-sn-glycerol 3-phosphate (12-methyl-tetradecanoyl, anteiso-C15) + Coenzyme A  (cytosol)
   Genes: F931_RS20080

85. anteisopentadecanoyl-1-acylglycerol-3-phosphate O-acyltransferase (ACOAAGPATAI15), EC 2.3.1.51
   1-anteisopentadecanoyl-sn-glycerol 3-phosphate (12-methyl-tetradecanoyl, anteiso-C15) + fa4coa,Anteiso-C15:0 CoA Anteisopentadecanoyl-CoA → Coenzyme A + proton + 1,2-dianteisopentadecanoyl-sn-glycerol 3-phosphate (12-methyl-tetradecanoyl, anteiso-C15)  (cytosol)
   Genes: F931_RS21505 or F931_RS20590

86. anteisopentadecanoyl-phosphatidate cytidylyltransferase (DASYNAI15), EC 2.7.7.41
   CTP + proton + 1,2-dianteisopentadecanoyl-sn-glycerol 3-phosphate (12-methyl-tetradecanoyl, anteiso-C15) → CDP-1,2-dianteisopentadecanoylglycerol (12-methyl-tetradecanoyl, anteiso-C15) + Diphosphate  (cytosol)
   Genes: F931_RS07215

87. anteisopentadecanoyl-CDPdiacylglycerolsn-glycerol-3-phosphate 3-phosphatidyltransferase (PGSAAI15), EC 2.7.8.5
   CDP-1,2-dianteisopentadecanoylglycerol (12-methyl-tetradecanoyl, anteiso-C15) + Glycerol 3-phosphate → CMP + proton + Phosphatidylglycerophosphate (12-methyl-tetradecanoyl, anteiso-C15)  (cytosol)
   Genes: F931_RS16620 or WP_016142390.1

88. anteisopentadecanoyl-Phosphatidylglycerophosphate phosphohydrolase (PGPPAI15), EC 3.1.3.27
   Water + Phosphatidylglycerophosphate (12-methyl-tetradecanoyl, anteiso-C15) → Phosphatidylglycerol (12-methyl-tetradecanoyl, anteiso-C15) + hydrogenphosphate  (cytosol)
   Genes: F931_RS18570 or WP_016142704.1

89. anteisopentadecanoyl-CDPdiacylglycerol-serine O-phosphatidyltransferase (PSSAAI15), EC 2.7.8.8
   CDP-1,2-dianteisopentadecanoylglycerol (12-methyl-tetradecanoyl, anteiso-C15) + L-serine → CMP + proton + Phosphatidylserine (12-methyl-tetradecanoyl, anteiso-C15)  (cytosol)
   Genes: WP_016143006.1 or F931_RS20450

90. anteisopentadecanoyl-phosphatidylserine decarboxylase (PSDAI15), EC 4.1.1.65
   proton + Phosphatidylserine (12-methyl-tetradecanoyl, anteiso-C15) → Carbon dioxide + Phosphatidylethanolamine (12-methyl-tetradecanoyl, anteiso-C15)  (cytosol)
   Genes: WP_016142714.1 or F931_RS18630

91. anteisoheptadecanoyl-glycerol-3-phosphate O-acyltransferase (G3PATAI17), EC 2.3.1.15
   fa12coa,Anteiso-C17:0 CoA Anteisoheptadecanoyl-CoA + Glycerol 3-phosphate → 1-anteisoheptadecanoyl-sn-glycerol 3-phosphate (14-methyl-hexadecanoyl, anteiso-C17) + Coenzyme A  (cytosol)
   Genes: F931_RS20080

92. anteisoheptadecanoyl-1-acylglycerol-3-phosphate O-acyltransferase (ACOAAGPATAI17), EC 2.3.1.51
   1-anteisoheptadecanoyl-sn-glycerol 3-phosphate (14-methyl-hexadecanoyl, anteiso-C17) + fa12coa,Anteiso-C17:0 CoA Anteisoheptadecanoyl-CoA → Coenzyme A + 1,2-dianteisoheptadecanoyl-sn-glycerol 3-phosphate (14-methyl-hexadecanoyl, anteiso-C17)  (cytosol)
   Genes: F931_RS20590 or F931_RS21505

93. anteisoheptadecanoyl-phosphatidate cytidylyltransferase (DASYNAI17), EC 2.7.7.41
   CTP + proton + 1,2-dianteisoheptadecanoyl-sn-glycerol 3-phosphate (14-methyl-hexadecanoyl, anteiso-C17) → CDP-1,2-dianteisoheptadecanoylglycerol (14-methyl-hexadecanoyl, anteiso-C17) + Diphosphate  (cytosol)
   Genes: F931_RS07215

94. anteisoheptadecanoyl-CDPdiacylglycerolsn-glycerol-3-phosphate 3-phosphatidyltransferase (PGSAAI17), EC 2.7.8.5
   CDP-1,2-dianteisoheptadecanoylglycerol (14-methyl-hexadecanoyl, anteiso-C17) + Glycerol 3-phosphate → CMP + proton + Phosphatidylglycerophosphate (14-methyl-hexadecanoyl, anteiso-C17)  (cytosol)
   Genes: WP_016142390.1 or F931_RS16620

95. anteisoheptadecanoyl-Phosphatidylglycerophosphate phosphohydrolase (PGPPAI17), EC 3.1.3.27
   Water + Phosphatidylglycerophosphate (14-methyl-hexadecanoyl, anteiso-C17) → Phosphatidylglycerol (14-methyl-hexadecanoyl, anteiso-C17) + hydrogenphosphate  (cytosol)
   Genes: WP_016142704.1 or F931_RS18570

96. anteisoheptadecanoyl-CDPdiacylglycerol-serine O-phosphatidyltransferase (PSSAAI17), EC 2.7.8.8
   CDP-1,2-dianteisoheptadecanoylglycerol (14-methyl-hexadecanoyl, anteiso-C17) + L-serine → CMP + proton + Phosphatidylserine (14-methyl-hexadecanoyl, anteiso-C17)  (cytosol)
   Genes: F931_RS20450 or WP_016143006.1

97. anteisoheptadecanoyl-phosphatidylserine decarboxylase (PSDAI17), EC 4.1.1.65
   proton + Phosphatidylserine (14-methyl-hexadecanoyl, anteiso-C17) → Carbon dioxide + Phosphatidylethanolamine (14-methyl-hexadecanoyl, anteiso-C17)  (cytosol)
   Genes: F931_RS18630 or WP_016142714.1

98. isotetradecanoyl-glycerol-3-phosphate O-acyltransferase (G3PATI14), EC 2.3.1.15
   Glycerol 3-phosphate + proton + fa1coa,Iso-C14:0 CoA Isotetradecanoyl-CoA → 1-isotetradecanoyl-sn-glycerol 3-phosphate (12-methyl-tridecanoyl, iso-C14) + Coenzyme A  (cytosol)
   Genes: F931_RS20080

99. isotetradecanoyl-1-acylglycerol-3-phosphate O-acyltransferase (ACOAAGPATI14), EC 2.3.1.51
   1-isotetradecanoyl-sn-glycerol 3-phosphate (12-methyl-tridecanoyl, iso-C14) + fa1coa,Iso-C14:0 CoA Isotetradecanoyl-CoA → Coenzyme A + proton + 1,2-diisotetradecanoyl-sn-glycerol 3-phosphate (12-methyl-tridecanoyl, iso-C14)  (cytosol)
   Genes: F931_RS21505 or F931_RS20590